A KEGG organism pathway
Organism: Serratia fonticola DSM 4576 (Prokaryotes > Bacteria > Enterobacteria > Serratia)
Projected from a reference pathway through KEGG orthologs, so not all of it need apply to this organism.

[Reactions]
- Trinitrotoluene => 4-Hydroxylamino-2,6-dinitrotoluene. Trinitrotoluene + 2 NADPH + 2 H+ <=> 4-Hydroxylamino-2,6-dinitrotoluene + 2 NADP+ + H2O (R08014, EC 1.-.-.-). Catalysed by N-ethylmaleimide reductase: WN53_20200.
- 2,4-Diamino-6-nitrotoluene <=> 2,4-Diamino-6-hydroxylaminotoluene (R08034, EC 1.12.99.6). Catalysed by hydrogenase large subunit: WN53_18805; hydrogenase small subunit: WN53_18790.
- Trinitrotoluene => 4-Hydroxylamino-2,6-dinitrotoluene. Trinitrotoluene + 2 NADH + 2 H+ <=> 4-Hydroxylamino-2,6-dinitrotoluene + 2 NAD+ + H2O (R08017, EC 1.-.-.-). Catalysed by N-ethylmaleimide reductase: WN53_20200.
- Trinitrotoluene => 2-Hydroxylamino-4,6-dinitrotoluene. Trinitrotoluene + 2 NADH + 2 H+ <=> 2-Hydroxylamino-4,6-dinitrotoluene + 2 NAD+ + H2O (R08042, EC 1.-.-.-). Catalysed by N-ethylmaleimide reductase: WN53_20200.

Name of this pathway: Nitrotoluene degradation - Serratia fonticola DSM 4576
KEGG pathway sfw00633
Class: Metabolism > Xenobiotics biodegradation and metabolism
